Glyoxylate Metabolism in Shigella flexneri 2a (genome 42897.100)
Subsystem of BiGGr 42897_100, a genome-scale metabolic model of Shigella flexneri 2a (genome 42897.100). It holds 5 reactions and 4 genes.
The model file names no subsystems; reactions are grouped by the subsystem or pathway that their identifiers have in BiGG, VMH, KEGG or MetaCyc, so a group may be only a fragment of its pathway.

- ATP(4-) + D-glycerate -> 3-phosphonato-D-glycerate(3-) + ADP(3-) + hydron in the cytosol. glycerate kinase (EC 2.7.1.31), encoded by GAP. Rhea 23516.
- 2 glyoxylate + hydron -> 2-hydroxy-3-oxopropanoate + CO2 in the cytosol. glyoxalate carboligase (EC 4.1.1.47), encoded by FHLAOEJC_03869. Rhea 10136.
- glyoxylate + hydron + NADH(2-) -> glycolate + NAD(1-) in the cytosol. Glycolate dehydrogenase (NAD) (EC 1.1.1.26, 1.1.1.29, 1.1.1.79), encoded by FHLAOEJC_00282 or FHLAOEJC_03114. Rhea 18229.
- glyoxylate + hydron + NADPH(4-) -> glycolate + NADP(3-) in the cytosol. Glycolate dehydrogenase (NADP) (EC 1.1.1.79), encoded by FHLAOEJC_03114 or FHLAOEJC_00282. Rhea 10992.
- dehydroglycinate + H2O + hydron -> glyoxylate + ammonium in the cytosol. Dehydroglycine Hydratase, spontaneous (no gene). Rhea 33347.